Reactions with no subsystem in Pyrococcus yayanosii (strain CH1 / JCM 16557) (part 2 of 2)
Subsystem of Path2Models BMID000000140707, a genome-scale metabolic model of Pyrococcus yayanosii (strain CH1 / JCM 16557). It holds 289 reactions and 197 genes.

143. MNXR24322_i, EC 3.1.26.12
   5S rRNA + 2 a single-stranded RNA <=> 9S rRNA  (intracellular)
   Genes: MetaCyc_GHZ0_788_MONOMER

144. MNXR19663_i, EC 3.1.26.3
   RNase III mRNA processing substrate <=> RNase III processing product mRNA + 2 a single-stranded RNA  (intracellular)
   Genes: MetaCyc_GHZ0_788_MONOMER

145. MNXR24308_i, EC 3.1.26.5
   a tRNA precursor with a 5' extension <=> a single-stranded RNA + an uncharged tRNA  (intracellular)
   Genes: MetaCyc_GHZ0_788_MONOMER

146. MNXR24323_i, EC 3.1.26.12
   RNase G degradation substrate mRNA <=> 2 a single-stranded RNA  (intracellular)
   Genes: MetaCyc_GHZ0_788_MONOMER

147. MNXR24313_i, EC 3.1.26.12
   a polycistronic tRNA precursor <=> a tRNA precursor with a 5' extension and a short 3' extension + a polycistronic tRNA precursor  (intracellular)
   Genes: MetaCyc_GHZ0_788_MONOMER

148. MNXR24306_i, EC 3.1.26.12
   a polycistronic tRNA precursor <=> a polycistronic tRNA precursor + a tRNA precursor with a 5' extension and a long 3' trailer  (intracellular)
   Genes: MetaCyc_GHZ0_788_MONOMER

149. MNXR24844_i, EC 2.7.7.72
   ATP + a tRNA precursor + 2 CTP(3-) <=> 3 diphosphate(3-) + a tRNA containing a 3' CCA end  (intracellular)
   Genes: MetaCyc_GHZ0_1497_MONOMER

150. Biotin:apo[methylmalonyl-CoA:pyruvate carboxyltransferase] ligase (AMP-forming), EC 6.3.4.11, 6.3.4.9
   ATP + biotin + a calmodulin L-lysine <=> diphosphate(3-) + AMP + [3-methylcrotonoyl-CoA:carbon-dioxide ligase(ADP-forming)]  (intracellular)
   Genes: MetaCyc_GHZ0_1467_MONOMER

151. diphosphate phosphohydrolase, EC 3.6.1.1
   H(+) + 2 phosphate <=> diphosphate(3-) + H2O  (intracellular)
   Genes: MetaCyc_GHZ0_1365_MONOMER

152. MNXR55353_i, EC 6.2.1.3
   diphosphate(3-) + (Z)-15-tetracosenoyl-CoA + AMP <=> CoA + ATP + nervonate  (intracellular)
   Genes: MetaCyc_GHZ0_1035_MONOMER

153. RXN66-484
   pristanate + CoA + ATP <=> pristanoyl-CoA + diphosphate(3-) + AMP  (intracellular)
   Genes: MetaCyc_GHZ0_1035_MONOMER

154. RXN66-480
   phytenate: C20H37O2 + ATP + CoA <=> phytenoyl-CoA: C41H68N7O17P3S + AMP + diphosphate(3-)  (intracellular)
   Genes: MetaCyc_GHZ0_1035_MONOMER

155. MNXR64149_i, EC 6.2.1.-
   diphosphate(3-) + AMP + a straight chain 2,3,4-saturated fatty acyl CoA <=> CoA + ATP + a straight chain 2,3,4-saturated fatty acid  (intracellular)
   Genes: MetaCyc_GHZ0_1035_MONOMER

156. MNXR1994_i, EC 6.2.1.3
   caprate + CoA + ATP <=> diphosphate(3-) + AMP + decanoyl-CoA  (intracellular)
   Genes: MetaCyc_GHZ0_1035_MONOMER

157. MNXR2010_i, EC 6.2.1.3
   diphosphate(3-) + AMP + oleoyl-CoA(4-) <=> CoA + ATP + oleate  (intracellular)
   Genes: MetaCyc_GHZ0_1035_MONOMER

158. MNXR22988_i, EC 6.2.1.3
   diphosphate(3-) + AMP + acyl-CoA <=> CoA + ATP + oleate  (intracellular)
   Genes: MetaCyc_GHZ0_1035_MONOMER

159. MNXR62726_i, EC 6.2.1.3
   diphosphate(3-) + AMP + eicosapentaenoyl-CoA <=> CoA + all-cis-5,8,11,14,17-icosapentaenoate + ATP  (intracellular)
   Genes: MetaCyc_GHZ0_1035_MONOMER

160. MNXR62670_i, EC 6.2.1.3
   2 H(+) + 3-oxocholest-4-en-26-oate + CoA + ATP <=> diphosphate(3-) + AMP + 3-oxocholest-4-en-26-oyl-CoA  (intracellular)
   Genes: MetaCyc_GHZ0_1035_MONOMER

161. MNXR55347_i, EC 6.2.1.3
   diphosphate(3-) + AMP + α-linolenoyl-CoA <=> CoA + ATP + alpha-linolenate  (intracellular)
   Genes: MetaCyc_GHZ0_1035_MONOMER

162. MNXR22341_i, EC 6.2.1.3
   diphosphate(3-) + AMP + 3-[(3aS,4S,7aS)-7a-methyl-1,5-dioxo-octahydro-1H-inden-4-yl]propanoyl-CoA <=> CoA + ATP + 9,17-dioxo-1,2,3,4,10,19-hexanorandrostan-5-oate  (intracellular)
   Genes: MetaCyc_GHZ0_1035_MONOMER

163. MNXR64141_i, EC 6.2.1.-
   diphosphate(3-) + AMP + a 3-methyl-branched 2,3,4-saturated fatty acyl-CoA <=> CoA + ATP + a 3-methyl-branched 2,3,4-saturated fatty acid  (intracellular)
   Genes: MetaCyc_GHZ0_1035_MONOMER

164. MNXR2015_i, EC 6.2.1.3
   diphosphate(3-) + AMP + linoleoyl-CoA(4-) <=> CoA + linoleate + ATP  (intracellular)
   Genes: MetaCyc_GHZ0_1035_MONOMER

165. RXN66-483
   a 2-methyl branched 2,3,4-saturated fatty acid: + CoA + ATP <=> a 2-methyl branched 2,3,4-saturated fatty acyl-CoA: + diphosphate(3-) + AMP  (intracellular)
   Genes: MetaCyc_GHZ0_1035_MONOMER

166. MNXR2041_i, EC 6.2.1.2, 6.2.1.3
   diphosphate(3-) + AMP + octanoyl-CoA(4-) <=> CoA + ATP + octanoate  (intracellular)
   Genes: MetaCyc_GHZ0_1035_MONOMER

167. MNXR61858_i, EC 6.2.1.3
   diphosphate(3-) + AMP + a 2,3,4-saturated fatty acyl CoA <=> CoA + ATP + a 2,3,4-saturated fatty acid  (intracellular)
   Genes: MetaCyc_GHZ0_1035_MONOMER

168. MNXR20176_i, EC 6.3.4.15
   a biotinylated [BCCP monomer] + diphosphate(3-) + AMP <=> a [biotin-carboxyl-carrier protein monomer] + ATP + biotin  (intracellular)
   Genes: MetaCyc_GHZ0_1467_MONOMER

169. Biotin:apo-[propionyl-CoA:carbon-dioxide ligase (ADP-forming)], EC 6.3.4.10
   diphosphate(3-) + AMP + [propionyl-CoA:carbon-dioxide ligase (ADP-forming)] <=> apo-[propionyl-CoA:carbon-dioxide ligase (ADP-forming)] + ATP + biotin  (intracellular)
   Genes: MetaCyc_GHZ0_1467_MONOMER

170. MNXR20058_i, EC 6.3.4.9
   diphosphate(3-) + AMP + [methylmalonyl-CoA:pyruvate carboxytransferase] <=> a apo-[methylmalonyl-CoA:pyruvate carboxytransferase] + ATP + biotin  (intracellular)
   Genes: MetaCyc_GHZ0_1467_MONOMER

171. MNXR63891_i, EC 4.1.2.5
   2-amino-3-hydroxybutanoic acid <=> glycine + acetaldehyde  (intracellular)
   Genes: MetaCyc_GHZ0_226_MONOMER

172. MNXR20389_i, EC 1.4.4.2
   glycine + a [glycine-cleavage complex H protein] N6-lipoyl-L-lysine <=> a [glycine-cleavage complex H protein] N6-aminomethyldihydrolipoyl-L-lysine + CO(2)  (intracellular)
   Genes: MetaCyc_GHZ0_792_MONOMER

173. pyridoxal 5'-phosphate synthase (glutamine hydrolyzing), EC 4.3.3.6
   H(+) + pyridoxal 5'-phosphate + 4 H2O + phosphate <=> NH4(+) + D-glyceraldehyde 3-phosphate + D-ribose 5-phosphate  (intracellular)
   Genes: MetaCyc_GHZ0_1101_MONOMER

174. pyridoxal 5'-phosphate synthase (glutamine hydrolyzing), EC 4.3.3.6
   H(+) + pyridoxal 5'-phosphate + 3 H2O + L-glutamate + phosphate <=> L-glutamine zwitterion + D-glyceraldehyde 3-phosphate + D-ribose 5-phosphate  (intracellular)
   Genes: MetaCyc_GHZ0_1101_MONOMER

175. MNXR37519_i, EC 2.6.1.-
   preQ0 at position 15 of an archaeal tRNA + H2O + L-glutamine zwitterion <=> archaeosine at position 15 of an archaeal tRNA + L-glutamate  (intracellular)
   Genes: MetaCyc_GHZ0_627_MONOMER

176. MNXR63001_i
   L-glutamate + N-acetylglutaminylglutamine amide <=> L-glutamine zwitterion + N-acetylglutaminylglutamine  (intracellular)
   Genes: MetaCyc_GHZ0_1100_MONOMER

177. RXN-14033
   alpha-aminobutyric acid + H2O <=> 2-oxobutanoate + NH4(+) + 2 H(+)  (intracellular)
   Genes: MetaCyc_GHZ0_888_MONOMER or MetaCyc_GHZ0_928_MONOMER

178. MNXR5580_i, EC 4.4.1.1
   NH4(+) + 2-oxobutanoate <=> L-homoserine zwitterion  (intracellular)
   Genes: MetaCyc_GHZ0_888_MONOMER or MetaCyc_GHZ0_928_MONOMER

179. RXN-14049
   L-homoserine zwitterion <=> H(+) + 2-aminobut-2-enoate: C4H6NO2 + H2O  (intracellular)
   Genes: MetaCyc_GHZ0_888_MONOMER or MetaCyc_GHZ0_928_MONOMER

180. RXN-14048
   L-cystathionine dizwitterion <=> H(+) + 2-aminobut-2-enoate: C4H6NO2 + L-cysteine zwitterion  (intracellular)
   Genes: MetaCyc_GHZ0_888_MONOMER or MetaCyc_GHZ0_928_MONOMER

181. O3-acetyl-L-serine:thiosulfate 2-amino-2-carboxyethyltransferase (reducing, L-cysteine-forming), EC 2.5.1.47, 2.5.1.49, 4.2.99.8
   H(+) + thioredoxin + trioxidosulfanidosulfate(1-) + O-acetyl-L-serine zwitterion <=> thioredoxin disulfide + acetate + L-cysteine zwitterion + HSO(3)(-)  (intracellular)
   Genes: PYCH_RS00470 [PYCH_00980]

182. O3-Acetyl-L-serine acetate-lyase (adding hydrogen sulfide), EC 2.5.1.47
   2 H(+) + acetate + L-selenocysteine zwitterion <=> H(+) + O-acetyl-L-serine zwitterion + hydrogen selenide  (intracellular)
   Genes: MetaCyc_GHZ0_99_MONOMER

183. MNXR21031_i
   (5-hydroxyindol-3-yl)acetaldehyde + L-cysteine zwitterion <=> 5-hydroxyindole thiazolidine carboxylate + H2O  (intracellular)

184. MNXR23192_i
   H(+) + HSO(3)(-) <=> HSO(3)(-)  (intracellular)

185. MNXR64198_i
   thioredoxin <=> thioredoxin disulfide + 2 e(-)  (intracellular)

186. 2'-Deoxyribonucleoside diphosphate:oxidized-thioredoxin 2'-oxidoreductase, EC 1.17.4.1
   thioredoxin + ribonucleoside diphosphate <=> thioredoxin disulfide + H2O + 2'-deoxyribonucleoside diphosphate  (intracellular)
   Genes: MetaCyc_GHZ0_1627_MONOMER

187. MNXR37072_i, EC 4.4.1.-
   H2O + cystine zwitterion <=> NH4(+) + pyruvate + 3-disulfanyl-L-alanine zwitterion  (intracellular)
   Genes: MetaCyc_GHZ0_888_MONOMER or MetaCyc_GHZ0_928_MONOMER

188. MNXR37090_i, EC 6.3.1.14
   ADP + phosphate + diphthamide in eEF-2 <=> diphthine in eEF-2 + NH4(+) + ATP  (intracellular)

189. S-methyl-5'-thioadenosine amidohydrolase, EC 3.5.4.31, 3.5.4.4
   H(+) + 5'-S-methyl-5'-thioadenosine + H2O <=> NH4(+) + 5'-S-methyl-5'-thioinosine  (intracellular)
   Genes: MetaCyc_GHZ0_778_MONOMER

190. MNXR61902_i, EC 3.5.1.44
   H2O + a [protein]-L-glutamine <=> NH4(+) + peptidyl-glutamate  (intracellular)
   Genes: MetaCyc_GHZ0_1577_MONOMER

191. MNXR22557_i
   pyruvate + hydroxylamine <=> H2O + pyruvate oxime  (intracellular)

192. MNXR24255_i
   beta-D-ribose <=> aldehydo-D-ribose  (intracellular)

193. MNXR5507_i, EC 3.2.2.-
   H2O + cytidine <=> aldehydo-D-ribose + cytosine  (intracellular)

194. MNXR37313_i
   beta-D-glucose 1-phosphate(2-) <=> alpha-D-glucose 1-phosphate(2-)  (intracellular)

195. 1,4-alpha-D-Glucan:orthophosphate alpha-D-glucosyltransferase, EC 2.4.1.1
   linear maltodextrin + phosphate <=> linear maltodextrin + alpha-D-glucose 1-phosphate(2-)  (intracellular)
   Genes: MetaCyc_GHZ0_775_MONOMER

196. MNXR62565_i, EC 3.2.1.-
   starch + H2O <=> D-glucopyranose + linear maltodextrin + beta-maltose  (intracellular)
   Genes: MetaCyc_GHZ0_759_MONOMER

197. MNXR61690_i, EC 3.2.1.141
   alpha,alpha-trehalose + linear maltodextrin <=> a maltooligosyl-trehalose  (intracellular)
   Genes: MetaCyc_GHZ0_759_MONOMER

198. MNXR61837_i, EC 5.4.99.15
   linear maltodextrin <=> a maltooligosyl-trehalose  (intracellular)

199. MNXR61910_i, EC 3.2.1.54
   H2O + cyclomaltodextrin <=> linear maltodextrin  (intracellular)
   Genes: MetaCyc_GHZ0_1733_MONOMER

200. MNXR62566_i, EC 2.4.1.25
   linear maltodextrin + alpha-D-glucose <=> linear maltodextrin + beta-maltose  (intracellular)
   Genes: MetaCyc_GHZ0_1396_MONOMER

201. MNXR63227_i, EC 3.2.1.68
   H2O + glycogen <=> linear maltodextrin  (intracellular)

202. MNXR39733_i
   beta-D-glucose + alpha-maltoheptaose <=> alpha-maltohexaose + beta-maltose  (intracellular)
   Genes: MetaCyc_GHZ0_1396_MONOMER

203. MNXR39730_i, EC 2.4.1.25
   beta-D-glucose + alpha-maltotetraose <=> alpha-maltotriose + beta-maltose  (intracellular)
   Genes: MetaCyc_GHZ0_1396_MONOMER

204. MNXR39720_i, EC 3.2.1.20
   H2O + alpha-maltotriose <=> beta-maltose + alpha-D-glucose  (intracellular)

205. MNXR61672_i, EC 3.2.1.1
   starch + H2O <=> glucose + beta-maltose  (intracellular)
   Genes: MetaCyc_GHZ0_759_MONOMER

206. MNXR61734_i, EC 3.2.1.1, 3.2.1.98
   H2O + alpha-D-glucose <=> alpha-maltohexaose + alpha-D-glucose  (intracellular)
   Genes: MetaCyc_GHZ0_759_MONOMER

207. MNXR61869_i, EC 3.2.1.1
   H2O + alpha-D-glucose <=> alpha-maltopentaose + alpha-D-glucose  (intracellular)
   Genes: MetaCyc_GHZ0_759_MONOMER or MetaCyc_GHZ0_1883_MONOMER

208. MNXR61972_i, EC 2.4.1.21
   ADP + alpha-D-glucose <=> ADP-D-glucose + alpha-D-glucose  (intracellular)
   Genes: MetaCyc_GHZ0_1760_MONOMER

209. MNXR22483_i, EC 2.4.1.25
   a long-linear glucan + alpha-D-glucose <=> a short glucan  (intracellular)
   Genes: MetaCyc_GHZ0_1396_MONOMER

210. MNXR22480_i, EC 3.2.1.1
   H2O + a long-linear glucan <=> a short glucan  (intracellular)
   Genes: MetaCyc_GHZ0_759_MONOMER

211. MNXR63885_i, EC 2.4.1.1
   phosphate + alpha-D-glucose <=> alpha-D-glucose 1-phosphate(2-) + alpha-D-glucose  (intracellular)
   Genes: MetaCyc_GHZ0_775_MONOMER

212. MNXR37145_i, EC 2.4.1.1
   alpha-maltotetraose + alpha-D-glucose 1-phosphate(2-) <=> glycogen + phosphate  (intracellular)
   Genes: MetaCyc_GHZ0_775_MONOMER

213. MNXR61973_i, EC 2.4.1.1
   limit dextrin + alpha-D-glucose 1-phosphate(2-) <=> glycogen + phosphate  (intracellular)
   Genes: MetaCyc_GHZ0_775_MONOMER

214. MNXR39737_i, EC 2.4.1.1
   alpha-maltotriose + alpha-D-glucose 1-phosphate(2-) <=> alpha-maltotetraose + phosphate  (intracellular)
   Genes: MetaCyc_GHZ0_775_MONOMER

215. MNXR63884_i, EC 3.2.1.33
   H2O + limit dextrin <=> alpha-maltotetraose + a debranched limit dextrin  (intracellular)

216. MNXR37839_i, EC 2.4.1.1
   alpha-D-glucose 1-phosphate(2-) <=> a debranched limit dextrin + phosphate  (intracellular)
   Genes: MetaCyc_GHZ0_775_MONOMER

217. MNXR37560_i, EC 2.4.1.1
   a linear malto-oligosaccharide + phosphate <=> a linear malto-oligosaccharide + alpha-D-glucose 1-phosphate(2-)  (intracellular)
   Genes: MetaCyc_GHZ0_775_MONOMER

218. MNXR37629_i, EC 2.4.1.1
   a long-linear glucan + phosphate <=> a long-linear glucan + alpha-D-glucose 1-phosphate(2-)  (intracellular)
   Genes: MetaCyc_GHZ0_775_MONOMER

219. MNXR22479_i, EC 3.2.1.41
   a large-branched glucan + H2O <=> a long-linear glucan  (intracellular)
   Genes: MetaCyc_GHZ0_1738_MONOMER

220. MNXR59098_i, EC 3.2.1.135, 3.2.1.41, 3.2.1.54
   H2O + pullulans <=> alpha-maltotriose  (intracellular)
   Genes: MetaCyc_GHZ0_1738_MONOMER

221. MNXR62592_i, EC 2.4.1.25
   alpha-maltotriose + glucan <=> D-glucopyranose + glucan  (intracellular)
   Genes: MetaCyc_GHZ0_1396_MONOMER

222. MNXR49336_i, EC 5.2.1.8
   peptidylproline (ω = 180) <=> peptidylproline (ω = 0)  (intracellular)
   Genes: MetaCyc_GHZ0_750_MONOMER

223. MNXR61744_i, EC 3.4.11.18
   H2O + a protein with N-terminal methionine <=> L-methionine zwitterion + a peptide  (intracellular)
   Genes: MetaCyc_GHZ0_742_MONOMER

224. MNXR61742_i, EC 3.4.11.15, 3.4.11.20, 3.4.11.21, 3.4.11.3, 3.4.11.6, 3.4.18.1, 3.4.21.-, 3.4.21.1, 3.4.21.10, 3.4.21.100, 3.4.21.102, 3.4.21.103, 3.4.21.106, 3.4.21.107, 3.4.21.108, 3.4.21.109, 3.4.21.112, 3.4.21.117, 3.4.21.118, 3.4.21.12, 3.4.21.19, 3.4.21.2, 3.4.21.20, 3.4.21.25, 3.4.21.26, 3.4.21.3, 3.4.21.34, 3.4.21.35, 3.4.21.36, 3.4.21.37, 3.4.21.39, 3.4.21.4, 3.4.21.48, 3.4.21.49, 3.4.21.50, 3.4.21.53, 3.4.21.57, 3.4.21.59, 3.4.21.61, 3.4.21.62, 3.4.21.63, 3.4.21.64, 3.4.21.65, 3.4.21.66, 3.4.21.67, 3.4.21.70, 3.4.21.71, 3.4.21.76, 3.4.21.78, 3.4.21.79, 3.4.21.80, 3.4.21.81, 3.4.21.82, 3.4.21.90, 3.4.21.91, 3.4.21.92, 3.4.21.93, 3.4.21.94, 3.4.21.96, 3.4.21.97, 3.4.21.99, 3.4.22.1, 3.4.22.10, 3.4.22.15, 3.4.22.16, 3.4.22.2, 3.4.22.25, 3.4.22.27, 3.4.22.3, 3.4.22.30, 3.4.22.31, 3.4.22.32, 3.4.22.33, 3.4.22.34, 3.4.22.35, 3.4.22.37, 3.4.22.38, 3.4.22.39, 3.4.22.41, 3.4.22.42, 3.4.22.43, 3.4.22.44, 3.4.22.46, 3.4.22.47, 3.4.22.48, 3.4.22.50, 3.4.22.51, 3.4.22.52, 3.4.22.6, 3.4.22.67, 3.4.22.7, 3.4.22.8, 3.4.23.1, 3.4.23.12, 3.4.23.16, 3.4.23.18, 3.4.23.19, 3.4.23.2, 3.4.23.20, 3.4.23.21, 3.4.23.22, 3.4.23.23, 3.4.23.24, 3.4.23.25, 3.4.23.26, 3.4.23.28, 3.4.23.29, 3.4.23.3, 3.4.23.30, 3.4.23.31, 3.4.23.32, 3.4.23.34, 3.4.23.40, 3.4.23.41, 3.4.23.42, 3.4.23.44, 3.4.23.47, 3.4.23.49, 3.4.23.5, 3.4.24.1, 3.4.24.11, 3.4.24.12, 3.4.24.15, 3.4.24.17, 3.4.24.18, 3.4.24.20, 3.4.24.21, 3.4.24.22, 3.4.24.23, 3.4.24.24, 3.4.24.25, 3.4.24.26, 3.4.24.27, 3.4.24.28, 3.4.24.29, 3.4.24.30, 3.4.24.31, 3.4.24.33, 3.4.24.34, 3.4.24.35, 3.4.24.36, 3.4.24.37, 3.4.24.38, 3.4.24.39, 3.4.24.40, 3.4.24.41, 3.4.24.42, 3.4.24.43, 3.4.24.44, 3.4.24.45, 3.4.24.46, 3.4.24.47, 3.4.24.48, 3.4.24.49, 3.4.24.50, 3.4.24.51, 3.4.24.52, 3.4.24.53, 3.4.24.54, 3.4.24.6, 3.4.24.60, 3.4.24.61, 3.4.24.62, 3.4.24.63, 3.4.24.65, 3.4.24.66, 3.4.24.67, 3.4.24.69, 3.4.24.72, 3.4.24.73, 3.4.24.74, 3.4.24.78, 3.4.24.81, 3.4.24.83, 3.4.24.85, 3.4.25.1, 5.3.4.1
   protein polypeptide chain <=> a peptide  (intracellular)
   Genes: MetaCyc_GHZ0_358_MONOMER or MetaCyc_GHZ0_206_MONOMER or MetaCyc_GHZ0_388_MONOMER or MetaCyc_GHZ0_746_MONOMER or MetaCyc_GHZ0_1944_MONOMER or MetaCyc_GHZ0_784_MONOMER

225. MNXR61807_i, EC 3.4.24.-, 3.4.24.55, 3.4.24.76, 3.4.24.77
   H2O + protein polypeptide chain <=> a peptide  (intracellular)
   Genes: MetaCyc_GHZ0_358_MONOMER

226. MNXR61783_i, EC 3.4.21.83, 3.4.24.16, 3.4.24.70
   oligopeptide <=> a peptide  (intracellular)
   Genes: MetaCyc_GHZ0_358_MONOMER

227. MNXR61741_i, EC 3.4.11.-, 3.4.11.13, 3.4.11.22, 3.4.11.23
   H2O + protein polypeptide chain <=> an L-amino acid + a peptide  (intracellular)
   Genes: MetaCyc_GHZ0_97_MONOMER

228. MNXR36926_i, EC 3.4.13.9
   L-proline + an L-amino acid <=> a dipeptide with proline at carboxy terminal + H2O  (intracellular)
   Genes: MetaCyc_GHZ0_552_MONOMER or MetaCyc_GHZ0_790_MONOMER

229. MNXR61739_i, EC 3.4.11.1, 3.4.11.14, 3.4.11.16, 3.4.11.9, 3.4.16.5, 3.4.17.1, 3.4.17.18, 3.4.17.19
   H2O + a peptide <=> an L-amino acid + a peptide  (intracellular)
   Genes: MetaCyc_GHZ0_97_MONOMER

230. MNXR61809_i, EC 3.4.24.57
   H2O + a O-sialoglycoprotein <=> a peptide  (intracellular)
   Genes: MetaCyc_GHZ0_1593_MONOMER or MetaCyc_GHZ0_1888_MONOMER

231. MNXR61745_i, EC 3.4.11.19
   H2O + a protein with N-terminal D-amino acid <=> a peptide + a D-amino acid  (intracellular)
   Genes: MetaCyc_GHZ0_657_MONOMER or MetaCyc_GHZ0_1752_MONOMER

232. MNXR61786_i, EC 3.4.21.89
   H2O + a peptide with a leader sequence <=> a leader sequence + a peptide  (intracellular)
   Genes: MetaCyc_GHZ0_1111_MONOMER or MetaCyc_GHZ0_1255_MONOMER

233. MNXR61767_i, EC 3.4.19.3, 3.4.19.6
   H2O + a 5-oxoprolyl-peptide <=> a peptide + 5-oxo-L-prolinate  (intracellular)
   Genes: MetaCyc_GHZ0_1915_MONOMER

234. MNXR61856_i, EC 3.4.19.1
   2 H(+) + an N-acylated amino acid + a peptide <=> an N-acylated peptide + H2O  (intracellular)
   Genes: MetaCyc_GHZ0_1107_MONOMER or MetaCyc_GHZ0_1777_MONOMER

235. MNXR22554_i, EC 3.5.3.1
   H(+) + urea + L-canaline <=> L-canavanine + H2O  (intracellular)
   Genes: MetaCyc_GHZ0_697_MONOMER

236. MNXR21947_i, EC 2.4.2.-
   7-cyano-7-deazaguanine + guanine at position 15 of an archaeal tRNA <=> preQ0 at position 15 of an archaeal tRNA + guanine  (intracellular)
   Genes: MetaCyc_GHZ0_627_MONOMER

237. MNXR23556_i, EC 2.1.3.-
   carbamoyl phosphate(2-) + L-canaline <=> O-ureidohomoserine + phosphate  (intracellular)
   Genes: MetaCyc_GHZ0_598_MONOMER

238. MNXR20040_i, EC 5.99.1.2
   a negatively supercoiled DNA <=> a relaxed DNA  (intracellular)
   Genes: MetaCyc_GHZ0_353_MONOMER or MetaCyc_GHZ0_354_MONOMER or MetaCyc_GHZ0_484_MONOMER

239. MNXR24206_i, EC 2.7.7.-
   an insertion sequence element IS30 <=> an insertion sequence IS30 with integrated transposon  (intracellular)
   Genes: MetaCyc_GHZ0_40_MONOMER or MetaCyc_GHZ0_475_MONOMER

240. MNXR48354_i, EC 5.4.99.12
   a tRNA pseudouridine38-40 <=> a tRNA uridine38-40  (intracellular)
   Genes: MetaCyc_GHZ0_407_MONOMER or MetaCyc_GHZ0_438_MONOMER

241. MNXR62606_i, EC 3.1.1.29
   H2O + Asn-tRNA(Asn) <=> 2 H(+) + L-asparagine zwitterion + tRNA(Asn)  (intracellular)
   Genes: MetaCyc_GHZ0_406_MONOMER

242. MNXR61873_i, EC 3.1.1.29
   H2O + N-substituted aminoacyl-tRNA <=> an N-substituted amino acid + polynucleotide  (intracellular)
   Genes: MetaCyc_GHZ0_406_MONOMER

243. MNXR20028_i, EC 4.2.99.18
   a 3'-terminal unsaturated sugar + a 5'-phosphopolynucleotide <=> a DNA containing abasic site  (intracellular)
   Genes: MetaCyc_GHZ0_339_MONOMER

244. MNXR61737_i, EC 3.2.2.17
   a DNA containing pyrimidine dimer + H2O <=> a DNA containing abasic site  (intracellular)
   Genes: MetaCyc_GHZ0_1044_MONOMER

245. MNXR24137_i, EC 3.2.2.27
   uracil + an AP(apurinic or apyrimidinic) site created by glycosylic bond cleavage <=> a DNA with uracil  (intracellular)
   Genes: MetaCyc_GHZ0_305_MONOMER

246. MNXR9194_i, EC 5.4.99.29
   a 23S rRNA pseudouridine746 <=> a 23S rRNA uridine746  (intracellular)
   Genes: MetaCyc_GHZ0_245_MONOMER

247. ATP:3'-dephospho-CoA 5-triphosphoribosyltransferase, EC 2.7.8.25
   adenine + 2'-(5''-triphosphoribosyl)-3'-dephospho-CoA <=> ATP + 3'-dephospho-CoA(2-)  (intracellular)
   Genes: MetaCyc_GHZ0_211_MONOMER

248. MNXR55880_i, EC 5.3.1.n2
   D-ribulose 1,5-bisphosphate(4-) <=> alpha-D-ribose 1,5-bisphosphate  (intracellular)

249. MNXR63621_i
   adenine + alpha-D-ribose 1,5-bisphosphate <=> AMP + phosphate  (intracellular)
   Genes: MetaCyc_GHZ0_496_MONOMER

250. MNXR21891_i, EC 3.1.4.-
   H2O + ADP ribose 1'',2''-cyclic phosphate <=> H(+) + ADP-D-ribose 1''-phosphate(4-)  (intracellular)

251. MNXR9408_i, EC 3.1.3.84
   H2O + ADP-D-ribose 1''-phosphate(4-) <=> ADP-D-ribose + phosphate  (intracellular)

252. MNXR62101_i, EC 1.16.8.1
   3 H(+) + flavin mononucleotide + 2 cob(I)yrinate a,c-diamide <=> FMNH2 + 2 cob(II)yrinic acid a,c diamide(4-)  (intracellular)

253. MNXR49662_i, EC 3.2.1.4
   cellodextrin <=> cellulose + H2O  (intracellular)
   Genes: MetaCyc_GHZ0_609_MONOMER or MetaCyc_GHZ0_1924_MONOMER

254. MNXR11325_i, EC 2.7.8.26
   H(+) + GMP(3-) + adenosylcobalamin 5'-phosphate <=> adenosylcobinamide-GDP + alpha-ribazole 5'-phosphate(2-)  (intracellular)
   Genes: MetaCyc_GHZ0_1770_MONOMER

255. MNXR9339_i, EC 3.1.3.73
   H2O + adenosylcobalamin 5'-phosphate <=> adenosylcobalamin + phosphate  (intracellular)
   Genes: MetaCyc_GHZ0_1769_MONOMER

256. MNXR30633_i, EC 3.5.1.90
   H2O + adenosylcobinamide <=> 1-amino-propan-2-ol + adenosylcobyrate  (intracellular)
   Genes: MetaCyc_GHZ0_1768_MONOMER

257. MNXR62102_i, EC 2.5.1.17
   ATP + cob(I)yrinate a,c-diamide <=> adenosylcob(III)yrinate a,c-diamide + triphosphate(4-)  (intracellular)
   Genes: MetaCyc_GHZ0_1754_MONOMER

258. MNXR62032_i, EC 5.1.99.1
   (S)-methylmalonyl-CoA <=> (R)-methylmalonyl-CoA  (intracellular)
   Genes: MetaCyc_GHZ0_1723_MONOMER

259. MNXR63873_i, EC 2.7.7.-
   single-stranded DNA <=> a short RNA Segment  (intracellular)
   Genes: MetaCyc_GHZ0_216_MONOMER or MetaCyc_GHZ0_1679_MONOMER or MetaCyc_GHZ0_1680_MONOMER

260. MNXR56429_i, EC 3.1.3.3
   H(+) + serine zwitterion + phosphate <=> H(+) + O-phosphonatooxyserine(2-) + H2O  (intracellular)
   Genes: MetaCyc_GHZ0_1420_MONOMER

261. Acyl phosphate phosphohydrolase, EC 3.6.1.7
   H(+) + fatty acid anion + phosphate <=> acyl monophosphate + H2O  (intracellular)
   Genes: MetaCyc_GHZ0_1407_MONOMER

262. MNXR63669_i, EC 2.4.1.25
   limit dextrin <=> a limit dextrin with short branches  (intracellular)
   Genes: MetaCyc_GHZ0_1396_MONOMER

263. MNXR19648_i, EC 3.1.21.2
   an AP(apurinic or apyrimidinic) site created by glycosylic bond cleavage <=> AP site removed from DNA  (intracellular)
   Genes: MetaCyc_GHZ0_1366_MONOMER

264. MNXR57105_i, EC 2.7.7.37
   H(+) + alpha-D-hexose 1-phosphate(2-) + ribonucleoside diphosphate <=> a nucleotide diphosphate-aldose + phosphate  (intracellular)
   Genes: MetaCyc_GHZ0_1290_MONOMER

265. MNXR63330_i, EC 2.7.7.37
   H(+) + UDP + beta-L-arabinose 1-phosphate(2-) <=> UDP-L-arabinose(2-) + phosphate  (intracellular)
   Genes: MetaCyc_GHZ0_1290_MONOMER

266. MNXR22218_i, EC 2.7.1.147
   H(+) + AMP + 2-ammonio-2-deoxy-D-glucopyranose 6-phosphate(1-) <=> 2-ammonio-2-deoxy-D-glucopyranose + ADP  (intracellular)
   Genes: MetaCyc_GHZ0_1112_MONOMER

267. MNXR61799_i, EC 3.4.23.36
   a prolipoprotein + H2O <=> a cleaved lipoprotein signal peptide + lipoprotein  (intracellular)
   Genes: MetaCyc_GHZ0_1111_MONOMER

268. MNXR64187_i, EC 6.2.1.5
   ADP + phosphate + succinyl-CoA <=> CoA + succinate(2-) + ATP  (intracellular)

269. MNXR19655_i, EC 3.1.22.4
   DNA combined with exogenous DNA to form a recombinational junction <=> resolution of recombinational junction formation of two intact strands  (intracellular)
   Genes: MetaCyc_GHZ0_1080_MONOMER

270. MNXR20621_i, EC 1.11.1.7
   2 H2O + 2 a phenoxyl radical of a phenolic donor <=> a phenolic donor + hydrogen peroxide  (intracellular)
   Genes: MetaCyc_GHZ0_937_MONOMER

271. MNXR21219_i, EC 1.11.2.-
   H2O + phenoxy radical VI <=> phenoxy radical VIII + hydrogen peroxide  (intracellular)
   Genes: MetaCyc_GHZ0_937_MONOMER

272. MNXR21218_i, EC 1.11.2.-
   H2O + phenoxy radical VI <=> 2 H(+) + phenoxy radical VII + hydrogen peroxide  (intracellular)
   Genes: MetaCyc_GHZ0_937_MONOMER

273. MNXR63637_i, EC 2.6.1.-
   H(+) + an aminated amine donor + vanillin <=> vanillylamine + a deaminated amine donor  (intracellular)
   Genes: MetaCyc_GHZ0_827_MONOMER

274. MNXR62562_i, EC 2.4.1.19
   cyclomaltodextrin <=> starch  (intracellular)
   Genes: MetaCyc_GHZ0_1733_MONOMER

275. MNXR22478_i, EC 3.2.1.1
   starch + H2O <=> a large-branched glucan  (intracellular)
   Genes: MetaCyc_GHZ0_759_MONOMER

276. MNXR24324_i, EC 3.1.13.1
   AMP + RNase II substrate with no poly-A tail <=> RNase II poly-A substrate mRNA  (intracellular)
   Genes: MetaCyc_GHZ0_788_MONOMER

277. MNXR20180_i, EC 1.3.8.1
   crotonoyl-CoA(4-) + a reduced electron-transfer flavoprotein <=> an oxidized electron-transfer flavoprotein + butanoyl-CoA  (intracellular)

278. ATP:protein phosphotransferase, EC 2.7.1.13, 2.7.11.1, 2.7.11.10, 2.7.11.11, 2.7.11.12, 2.7.11.13, 2.7.11.17, 2.7.11.21, 2.7.11.22, 2.7.11.24, 2.7.11.25, 2.7.11.30, 2.7.11.8, 2.7.11.9, 2.7.12.1, 2.7.12.2
   ATP + protein polypeptide chain <=> a phosphoprotein + ADP  (intracellular)
   Genes: MetaCyc_GHZ0_1287_MONOMER

279. rubredoxin:superoxide oxidoreductase, EC 1.15.1.2
   2 H(+) + superoxide + a reduced rubredoxin <=> hydrogen peroxide + an oxidized rubredoxin  (intracellular)
   Genes: MetaCyc_GHZ0_998_MONOMER

280. BIOMASS_REACTION
   glycine + L-tyrosine zwitterion + L-aspartate(1-) + L-lysinium(1+) + L-threonine zwitterion + L-isoleucine zwitterion + L-leucine zwitterion + L-valine zwitterion + L-argininium(1+) + L-asparagine zwitterion + glutamate(1-) + L-glutamine zwitterion + L-proline + L-histidine zwitterion + L-alanine zwitterion + L-serine + L-cysteine zwitterion + L-methionine zwitterion + L-phenylalanine + L-tryptophan zwitterion + AMP + GMP(3-) + CMP + UMP(2-) + dAMP + dGMP(2-) + dCMP(2-) + dTMP + glycogen + ATP => ADP + phosphate + biomass  (biomass)

281. MNXR61591_i, EC 2.4.1.83
   H(+) + a dolichyl phosphate + GDP-alpha-D-mannose <=> GDP(2-) + a dolichyl β-D-mannosyl phosphate  (intracellular)
   Genes: MetaCyc_GHZ0_497_MONOMER or MetaCyc_GHZ0_509_MONOMER

282. MNXR61518_i, EC 2.4.1.109
   a dolichyl β-D-mannosyl phosphate + protein polypeptide chain <=> a dolichyl phosphate + an O-D-mannosyl-protein  (intracellular)
   Genes: MetaCyc_GHZ0_242_MONOMER

283. MNXR19827_i, EC 3.4.11.-, 3.4.11.2, 3.4.21.-
   polypeptide <=> 2 polypeptide  (intracellular)
   Genes: MetaCyc_GHZ0_206_MONOMER

284. MNXR63367_i, EC 2.4.1.11
   a glucosylated glycogenin + UDP <=> a glucosylated glycogenin + UDP-D-glucose(2-)  (intracellular)
   Genes: MetaCyc_GHZ0_1760_MONOMER

285. MNXR15570_i, EC 5.3.3.-
   2-oxohept-3-enedioate <=> 2-oxohept-3-enedioate  (intracellular)
   Genes: MetaCyc_GHZ0_1059_MONOMER

286. MNXR63593_i, EC 1.11.1.7
   hydrogen peroxide + 2 Betanidin <=> betanidin quinone + 2 H2O + Betanidin  (intracellular)
   Genes: MetaCyc_GHZ0_937_MONOMER

287. MNXR62119_i, EC 1.17.4.-
   CDP + an oxidized NrdH glutaredoxin-like protein <=> H2O + dCDP + a reduced NrdH glutaredoxin-like protein  (intracellular)

288. MNXR63986_i, EC 1.17.4.-
   UDP + a reduced NrdH glutaredoxin-like protein <=> H2O + dUDP + an oxidized NrdH glutaredoxin-like protein  (intracellular)

289. MNXR63987_i, EC 1.17.4.-
   H2O + dADP + an oxidized NrdH glutaredoxin-like protein <=> ADP + a reduced NrdH glutaredoxin-like protein  (intracellular)